# Biosynthesis of amino acids - Chelonus insularis
KEGG pathway cins01230
Organism: Chelonus insularis (Eukaryotes > Animals > Insects > Hymenoptera)
Projected from a reference pathway through KEGG orthologs, so not all of it need apply to this organism.
Class: Pathway map

This map presents a modular architecture of the biosynthesis pathways of twenty amino acids, which may be viewed as consisting of the core part and its extensions. The core part is the KEGG module for conversion of three-carbon compounds from glyceraldehyde-3P to pyruvate, together with the pathways around serine and glycine. This KEGG module is the most conserved one in the KEGG MODULE database and is found in almost all the completely sequenced genomes. The extensions are the pathways containing the reaction modules RM001, RM033, RM032, and RM002 for biosynthesis of branched-chain amino acids (left) and basic amino acids (bottom), and the pathways for biosynthesis of histidine and aromatic amino acids (top right). It is interesting to note that the so-called essential amino acids that cannot be synthesized in human and other organisms generally appear in these extensions. Furthermore, the bottom extension of basic amino acids appears to be most divergent containing multiple pathways for lysine biosynthesis and multiple gene sets for arginine biosynthesis.

Glycolysis, core module involving three-carbon compounds (module M00002, complete in this genome):
(1) Glycerone phosphate <=> D-Glyceraldehyde 3-phosphate. D-Glyceraldehyde 3-phosphate <=> Glycerone phosphate (R01015, EC 5.3.1.1). Catalysed by triosephosphate isomerase (TIM): Tpi (118075024).
(2) D-Glyceraldehyde 3-phosphate <=> 3-Phospho-D-glyceroyl phosphate. D-Glyceraldehyde 3-phosphate + Orthophosphate + NAD+ <=> 3-Phospho-D-glyceroyl phosphate + NADH + H+ (R01061, EC 1.2.1.12). Catalysed by glyceraldehyde 3-phosphate dehydrogenase (phosphorylating): 118072280.
(3) 3-Phospho-D-glyceroyl phosphate <=> 3-Phospho-D-glycerate. ATP + 3-Phospho-D-glycerate <=> ADP + 3-Phospho-D-glyceroyl phosphate (R01512, EC 2.7.2.3). Catalysed by phosphoglycerate kinase: Pgk (118075094).
(4) 3-Phospho-D-glycerate <=> 2-Phospho-D-glycerate. 2-Phospho-D-glycerate <=> 3-Phospho-D-glycerate (R01518, EC 5.4.2.11). Catalysed by 2,3-bisphosphoglycerate-dependent phosphoglycerate mutase: Pglym78 (118068770).
(5) 2-Phospho-D-glycerate <=> Phosphoenolpyruvate. 2-Phospho-D-glycerate <=> Phosphoenolpyruvate + H2O (R00658, EC 4.2.1.11). Catalysed by enolase 1/2/3: 118066681, Eno (118073234).
(6) Phosphoenolpyruvate => Pyruvate. ATP + Pyruvate <=> ADP + Phosphoenolpyruvate (R00200, EC 2.7.1.40). Catalysed by pyruvate kinase: 118068952.

Pentose phosphate pathway, non-oxidative phase, fructose-6P => ribose-5P (module M00007, complete in this genome):
(1) D-Fructose 6-phosphate + D-Glyceraldehyde 3-phosphate <=> D-Erythrose 4-phosphate + D-Xylulose 5-phosphate (R01067, EC 2.2.1.1). Catalysed by transketolase: 118070242.
(2) D-Erythrose 4-phosphate + D-Fructose 6-phosphate <=> Sedoheptulose 7-phosphate + D-Glyceraldehyde 3-phosphate. Sedoheptulose 7-phosphate + D-Glyceraldehyde 3-phosphate <=> D-Erythrose 4-phosphate + D-Fructose 6-phosphate (R08575, EC 2.2.1.2). Catalysed by transaldolase: Taldo (118074778).
(3) Sedoheptulose 7-phosphate + D-Glyceraldehyde 3-phosphate <=> D-Ribose 5-phosphate + D-Xylulose 5-phosphate (R01641, EC 2.2.1.1). Catalysed by transketolase: 118070242.
(4) D-Xylulose 5-phosphate <=> D-Ribulose 5-phosphate. D-Ribulose 5-phosphate <=> D-Xylulose 5-phosphate (R01529, EC 5.1.3.1). Catalysed by ribulose-phosphate 3-epimerase: Rpe (118072513).
(5) D-Ribulose 5-phosphate <=> D-Ribose 5-phosphate. D-Ribose 5-phosphate <=> D-Ribulose 5-phosphate (R01056, EC 5.3.1.6). Catalysed by ribose 5-phosphate isomerase A: Rpi (118070627).

Citrate cycle, first carbon oxidation, oxaloacetate => 2-oxoglutarate (module M00010, complete in this genome):
(1) Oxaloacetate + Acetyl-CoA => Citrate. Citrate + CoA <=> Acetyl-CoA + H2O + Oxaloacetate (R00351, EC 2.3.3.1). Catalysed by citrate synthase: kdn (118075069).
(2) Citrate => Isocitrate. Citrate <=> cis-Aconitate + H2O (R01325, EC 4.2.1.3). Catalysed by aconitate hydratase: 118064180, 118074801. Then: Isocitrate <=> cis-Aconitate + H2O (R01900, EC 4.2.1.3). Catalysed by aconitate hydratase: 118064180, 118074801. Alternatively: Citrate <=> Isocitrate (R01324, EC 4.2.1.3). Catalysed by aconitate hydratase: 118064180, 118074801.
(3) Isocitrate => 2-Oxoglutarate. Isocitrate + NADP+ <=> Oxalosuccinate + NADPH + H+ (R01899, EC 1.1.1.42). Catalysed by isocitrate dehydrogenase: Idh (118068019). Then: Oxalosuccinate <=> 2-Oxoglutarate + CO2 (R00268, EC 1.1.1.42). Catalysed by isocitrate dehydrogenase: Idh. Alternatively: Isocitrate + NADP+ <=> 2-Oxoglutarate + CO2 + NADPH + H+ (R00267, EC 1.1.1.42). Catalysed by isocitrate dehydrogenase: Idh. Alternatively: Isocitrate + NAD+ <=> 2-Oxoglutarate + CO2 + NADH + H+ (R00709, EC 1.1.1.41). Catalysed by isocitrate dehydrogenase (NAD+): Idh3g (118069438), Idh3a (118073074), Idh3b (118074853).

Serine biosynthesis, glycerate-3P => serine (module M00020, complete in this genome):
(1) 3-Phospho-D-glycerate <=> 3-Phosphonooxypyruvate. 3-Phospho-D-glycerate + NAD+ <=> 3-Phosphonooxypyruvate + NADH + H+ (R01513, EC 1.1.1.95). Catalysed by D-3-phosphoglycerate dehydrogenase / 2-oxoglutarate reductase: 118064920.
(2) 3-Phosphonooxypyruvate <=> O-Phospho-L-serine. O-Phospho-L-serine + 2-Oxoglutarate <=> 3-Phosphonooxypyruvate + L-Glutamate (R04173, EC 2.6.1.52). Catalysed by phosphoserine aminotransferase: 118070591.
(3) O-Phospho-L-serine => L-Serine. O-Phospho-L-serine + H2O <=> L-Serine + Orthophosphate (R00582, EC 3.1.3.3). Catalysed by phosphoserine phosphatase: aay (118073771).

Proline biosynthesis, glutamate => proline (module M00015, complete in this genome):
(1) L-Glutamate => L-Glutamyl 5-phosphate. ATP + L-Glutamate <=> ADP + L-Glutamyl 5-phosphate (R00239, EC 2.7.2.11). Catalysed by delta-1-pyrroline-5-carboxylate synthetase: P5CS (118066972).
(2) L-Glutamyl 5-phosphate => L-Glutamate 5-semialdehyde. L-Glutamate 5-semialdehyde + Orthophosphate + NADP+ <=> L-Glutamyl 5-phosphate + NADPH + H+ (R03313, EC 1.2.1.41). Catalysed by delta-1-pyrroline-5-carboxylate synthetase: P5CS.
(3) L-Glutamate 5-semialdehyde => (S)-1-Pyrroline-5-carboxylate. L-Glutamate 5-semialdehyde <=> (S)-1-Pyrroline-5-carboxylate + H2O (R03314). Non-enzymatic.
(4) (S)-1-Pyrroline-5-carboxylate => L-Proline. L-Proline + NADP+ <=> (S)-1-Pyrroline-5-carboxylate + NADPH + H+ (R01251, EC 1.5.1.2). Catalysed by pyrroline-5-carboxylate reductase: P5cr (118065103), P5cr-2 (118069911).

Cysteine biosynthesis, homocysteine + serine => cysteine (module M00338, complete in this genome):
(1) L-Serine + L-Homocysteine => L-Cystathionine. L-Serine + L-Homocysteine <=> L-Cystathionine + H2O (R01290, EC 4.2.1.22). Catalysed by cystathionine beta-synthase: Cbs (118074912).
(2) L-Cystathionine => L-Cysteine. L-Cystathionine + H2O <=> L-Cysteine + Ammonia + 2-Oxobutanoate (R01001, EC 4.4.1.1). Catalysed by cystathionine gamma-lyase: Cth (118070461).

Further reactions:
3-Methyl-2-oxobutanoic acid <=> L-Valine. L-Valine + 2-Oxoglutarate <=> 3-Methyl-2-oxobutanoic acid + L-Glutamate (R01214, EC 2.6.1.42). Catalysed by branched-chain amino acid aminotransferase: Bcat (118074669).
(S)-3-Methyl-2-oxopentanoic acid <=> L-Isoleucine. L-Isoleucine + 2-Oxoglutarate <=> (S)-3-Methyl-2-oxopentanoic acid + L-Glutamate (R02199, EC 2.6.1.42). Catalysed by branched-chain amino acid aminotransferase: Bcat.
L-Methionine => S-Adenosyl-L-methionine. Orthophosphate + Diphosphate + S-Adenosyl-L-methionine <=> ATP + L-Methionine + H2O (R00177, EC 2.5.1.6). Catalysed by S-adenosylmethionine synthetase: 118070133, Sam-S (118071397).
N-Acetylornithine => L-Ornithine. N-Acetylornithine + H2O <=> Acetate + L-Ornithine (R00669, EC 3.5.1.14). Catalysed by aminoacylase: 118074271.
L-Arginine => L-Ornithine + Urea. L-Arginine + H2O <=> L-Ornithine + Urea (R00551, EC 3.5.3.1). Catalysed by arginase: arg (118072075).
D-Fructose 6-phosphate <=> D-Fructose 1,6-bisphosphate. ATP + D-Fructose 6-phosphate <=> ADP + D-Fructose 1,6-bisphosphate (R00756, EC 2.7.1.11). Catalysed by 6-phosphofructokinase 1: Pfk (118066495).
D-Fructose 1,6-bisphosphate <=> D-Glyceraldehyde 3-phosphate. D-Fructose 1,6-bisphosphate <=> Glycerone phosphate + D-Glyceraldehyde 3-phosphate (R01068, EC 4.1.2.13). Catalysed by fructose-bisphosphate aldolase, class I: Ald1 (118072692).
Phenylpyruvate => L-Phenylalanine. L-Phenylalanine + 2-Oxoglutarate <=> Phenylpyruvate + L-Glutamate (R00694, EC 2.6.1.1). Catalysed by aspartate aminotransferase, cytoplasmic: Got1 (118069315); aspartate aminotransferase, mitochondrial: Got2 (118073532).
3-(4-Hydroxyphenyl)pyruvate => L-Tyrosine. L-Tyrosine + 2-Oxoglutarate <=> 3-(4-Hydroxyphenyl)pyruvate + L-Glutamate (R00734, EC 2.6.1.1). Catalysed by aspartate aminotransferase, cytoplasmic: Got1; aspartate aminotransferase, mitochondrial: Got2.
D-Ribose 5-phosphate => 5-Phospho-alpha-D-ribose 1-diphosphate. ATP + D-Ribose 5-phosphate <=> AMP + 5-Phospho-alpha-D-ribose 1-diphosphate (R01049, EC 2.7.6.1). Catalysed by ribose-phosphate pyrophosphokinase: Prps (118072166).
Pyruvate => Oxaloacetate. ATP + Pyruvate + HCO3- <=> ADP + Orthophosphate + Oxaloacetate (R00344, EC 6.4.1.1). Catalysed by pyruvate carboxylase: PCB (118074549).
L-Aspartate <=> Oxaloacetate. L-Aspartate + 2-Oxoglutarate <=> Oxaloacetate + L-Glutamate (R00355, EC 2.6.1.1). Catalysed by aspartate aminotransferase, cytoplasmic: Got1; aspartate aminotransferase, mitochondrial: Got2.
L-Aspartate => L-Asparagine. ATP + L-Aspartate + L-Glutamine + H2O <=> AMP + Diphosphate + L-Asparagine + L-Glutamate (R00578, EC 6.3.5.4). Catalysed by asparagine synthase (glutamine-hydrolysing): AsnS (118070522).
L-Glutamate => L-Glutamine. ATP + L-Glutamate + Ammonia <=> ADP + Orthophosphate + L-Glutamine (R00253, EC 6.3.1.2). Catalysed by glutamine synthetase: Gs2 (118073814).
L-Threonine <=> Glycine. L-Threonine <=> Glycine + Acetaldehyde (R00751, EC 4.1.2.48). Catalysed by threonine aldolase: 118067473.
Glycine <=> L-Serine. 5,10-Methylenetetrahydrofolate + Glycine + H2O <=> Tetrahydrofolate + L-Serine (R00945, EC 2.1.2.1). Catalysed by glycine hydroxymethyltransferase: Shmt (118071420).
2-Oxoglutarate <=> L-Glutamate. L-Alanine + 2-Oxoglutarate <=> Pyruvate + L-Glutamate (R00258, EC 2.6.1.2). Catalysed by alanine transaminase: 118070243.
(S)-1-Pyrroline-5-carboxylate => L-Proline. L-Proline + NAD+ <=> (S)-1-Pyrroline-5-carboxylate + NADH + H+ (R01248, EC 1.5.1.2). Catalysed by pyrroline-5-carboxylate reductase: P5cr, P5cr-2.
L-Phenylalanine => L-Tyrosine. Tetrahydrobiopterin + L-Phenylalanine + Oxygen <=> Dihydrobiopterin + L-Tyrosine + H2O (R01795, EC 1.14.16.1). Catalysed by phenylalanine-4-hydroxylase: Hn (118064728).
L-Leucine <=> 4-Methyl-2-oxopentanoate. L-Leucine + 2-Oxoglutarate <=> 4-Methyl-2-oxopentanoate + L-Glutamate (R01090, EC 2.6.1.42). Catalysed by branched-chain amino acid aminotransferase: Bcat.

Other genes on the map:
118074872: putative glutamate synthase [NADPH] isoform X1 [K00264; EC 1.4.1.14]

Modules complete in this genome:
Serine biosynthesis, glycerate-3P => serine (M00020)
Cysteine biosynthesis, homocysteine + serine => cysteine (M00338)
Citrate cycle, first carbon oxidation, oxaloacetate => 2-oxoglutarate (M00010)
Glycolysis, core module involving three-carbon compounds (M00002)
PRPP biosynthesis, ribose-5P => PRPP (M00005)
Pentose phosphate pathway, non-oxidative phase, fructose-6P => ribose-5P (M00007)
Proline biosynthesis, glutamate => proline (M00015)
